D-Glutamine and D-glutamate metabolism in Staphylococcus haemolyticus
Subsystem of 1283.980 (emmamglass/Bacterial_Pathogens_GENRE_Database), a genome-scale metabolic model of Staphylococcus haemolyticus. It holds 3 reactions and 4 genes.
The model file names no subsystems; reactions are grouped by the subsystem or pathway that their identifiers have in BiGG, VMH, KEGG or MetaCyc, so a group may be only a fragment of its pathway.
The model names genes by KEGG entries, such as sha:SH1182. These are probably homologs, not this organism's own genes.

1. UDP-N-acetylmuramate:L-alanine ligase (ADP-forming) (rxn02286_c), EC 6.3.2.8
   UDP-MurNAc + ATP + L-Alanine => UDP-N-acetylmuramoyl-L-alanine + ADP + Phosphate + H+  (cytosol)
   Genes: sha:SH1182 or metz:METMT2_0819

2. UDP-N-acetylmuramoyl-L-alanine:D-glutamate ligase(ADP-forming) (rxn02008_c), EC 6.3.2.9
   UDP-N-acetylmuramoyl-L-alanine + ATP + D-Glutamate => UDP-N-acetylmuramoyl-L-alanyl-D-glutamate + ADP + Phosphate + H+  (cytosol)
   Genes: sha:SH1732

3. Glutamate Racemase (rxn00193_c), EC 5.1.1.3
   L-Glutamate <=> D-Glutamate  (cytosol)
   Genes: sha:SH1811

Genes: sha:SH1182, metz:METMT2_0819, sha:SH1811, sha:SH1732